Glycine, serine and threonine metabolism in an organism or community that the file does not name
Subsystem of P1_D11 (Mvgnu/glyclact), a genome-scale metabolic model of an organism or community that the file does not name. It holds 5 reactions and 5 genes.
The model file names no subsystems; reactions are grouped by the subsystem or pathway that their identifiers have in BiGG, VMH, KEGG or MetaCyc, so a group may be only a fragment of its pathway.

reaction | equation | compartment | EC | gene rule | PMID
ALAS | Glycine + H+ + Succinyl-CoA <-> 5-Amino-4-oxopentanoate + CO2 + CoA | cytosol | - | - | -
BEF | Betaine aldehyde + FAD + H2O -> FADH2 + Glycine betaine + H+ | cytosol | - | IFHBDIEI_00895 | -
Betaine-aldehyde dehydrogenase | Betaine aldehyde + H2O + NAD+ -> Glycine betaine + 2 H+ + NADH | cytosol | 1.2.1.8 | IFHBDIEI_00896 or IFHBDIEI_03221 | -
DABAAT | L-2,4-Diaminobutanoate + 2-Oxoglutarate + H+ -> L-Aspartate 4-semialdehyde + L-Glutamate | cytosol | 2.6.1.76 | IFHBDIEI_01341 | -
Serine racemase | L-Serine <-> D-Serine | cytosol | 5.1.1.10, 5.1.1.18 | IFHBDIEI_04160 | -

Genes: IFHBDIEI_00895, IFHBDIEI_00896, IFHBDIEI_03221, IFHBDIEI_01341, IFHBDIEI_04160